Result_H_sapiens_RECON1 (ankueken/SCC), a genome-scale metabolic model of Homo sapiens: subsystems with one or two reactions

Heme Degradation
- 3 O2 + 5 H+ + 3 NADPH + Protoheme => 3 H2O + 3 NADP+ + Biliverdin + Carbon monoxide + Fe2+ in the cytosol. Heme oxygenase 1 (EC 1.14.99.3), encoded by HMOX1 or HMOX2.
- H+ + NADPH + Biliverdin => NADP+ + Bilirubin in the cytosol. Nad(p)h biliverdin reductase (EC 1.3.1.24), encoded by BLVRB or BLVRA.

Keratan sulfate degradation
- H2O + Ksi e => L-Fucose + Ksi deg1 e in the extracellular space. Alpha-fucosidase, extracellular, encoded by FUCA2.

Tyr, Phe, Trp Biosynthesis
- O2 + Tetrahydrobiopterin + L-Phenylalanine => L-Tyrosine + Thbpt4acam c in the cytosol. L-Phenylalanine,tetrahydrobiopterin:oxygen oxidoreductase (4-hydroxylating), encoded by PAH.